1207055.0 (lanl/friendlyNets): Reactions with no subsystem (part 2 of 2)
Organism: Sphingobium sp. C100
259 reactions and 257 genes.

- 13-methyl-trans-tetra-dec-2-enoyl-ACP + NADH + H+ -> 13-methyl-tetra-decanoyl-ACP + NAD in the cytosol. 13-methyl-trans-tetra-dec-2-enoyl-ACP:NAD+ oxidoreductase (A-specific) (EC 1.3.1.0), encoded by ETI63618.1 or ETI64551.1 or ETI60499.1.
- 10-methyl-3-oxo-undecanoyl-ACP + NADPH + H+ <-> 10-methyl-3-hydroxy-undecanoyl-ACP + NADP in the cytosol. 10-methyl-3-oxo-undecanoyl-ACP:NADP+ oxidoreductase (EC 1.1.1.0), encoded by ETI63688.1 or ETI61161.1.
- 5-methyl-3-oxo-hexanoyl-ACP + NADPH + H+ <-> NADP + 5-methyl-3-hydroxy-hexanoyl-ACP in the cytosol. 5-methyl-3-oxo-hexanoyl-ACP:NADP+ oxidoreductase (EC 1.1.1.0), encoded by ETI63688.1 or ETI61161.1.
- 5-methyl-3-hydroxy-hexanoyl-ACP <-> 5-methyl-trans-hex-2-enoyl-ACP + H2O in the cytosol. 5-methyl-3-hydroxy-hexanoyl-ACP hydro-lyase (EC 4.2.1.0), encoded by ETI60363.1.
- NADH + H+ + 5-methyl-trans-hex-2-enoyl-ACP -> 5-methyl-hexanoyl-ACP + NAD in the cytosol. 5-methyl-trans-hex-2-enoyl-ACP:NAD+ oxidoreductase (A-specific) (EC 1.3.1.0), encoded by ETI63618.1 or ETI64551.1 or ETI60499.1.
- Undecaprenyl-diphospho-N-acetylmuramoyl-(N-acetylglucosamine)-L-alanyl-D-glutamyl-L-lysyl-D-alanyl-D-alanine + ATP + NH3 -> Undecaprenyl-diphospho-N-acetylmuramoyl-(N-acetylglucosamine)-L-alanyl-D-glutaminyl-L-lysyl-D-alanyl-D-alanine + ADP + Phosphate + H+ in the cytosol. Undecaprenyl-diphospho-N-acetylmuramoyl-(N-acetylglucosamine)- (EC 6.3.1.2), encoded by ETI64372.1.
- Inositol 1-phosphate <-> D-glucose-6-phosphate in the cytosol. myo-Inositol-1-phosphate synthase, encoded by ETI63197.1.
- D-glucose-6-phosphate <-> D-fructose-6-phosphate in the cytosol. D-glucose-6-phosphate aldose-ketose-isomerase (EC 5.3.1.9), encoded by ETI65449.1.
- D-mannose-6-phosphate <-> D-fructose-6-phosphate in the cytosol. D-mannose-6-phosphate aldose-ketose-isomerase (EC 5.3.1.8), encoded by ETI58974.1.
- 10-methyl-trans-undec-2-enoyl-ACP + NADH + H+ -> 10-methyl-undecanoyl-ACP + NAD in the cytosol. 10-methyl-trans-undec-2-enoyl-ACP:NAD+ oxidoreductase (A-specific) (EC 1.3.1.0), encoded by ETI63618.1 or ETI64551.1 or ETI60499.1.
- 6-methyl-trans-hept-2-enoyl-ACP + NADH + H+ -> 6-methyl-heptanoyl-ACP + NAD in the cytosol. 6-methyl-trans-hept-2-enoyl-ACP:NAD+ oxidoreductase (A-specific) (EC 1.3.1.0), encoded by ETI63618.1 or ETI64551.1 or ETI60499.1.
- dATP + H+ + GMP <-> dADP + GDP in the cytosol. guanylate kinase (GMP:dATP), encoded by ETI58480.1.
- -> RNA transcription in the cytosol. RNA transcription, encoded by (ETI62175.1 or ETI62174.1) and ETI64481.1 and ETI65451.1 and ETI64407.1 and ETI65407.1 and (ETI62175.1 or ETI62174.1) and ETI65263.1.
- (R)-3-hydroxy-cis-dodec-5-enoyl-[acyl-carrier protein] <-> trans-3-cis-5-dodecenoyl-[acyl-carrier protein] + H2O in the cytosol. 3-hydroxyacyl-[acyl-carrier-protein] dehydratase (n-C12:1) (EC 4.2.1.61), encoded by ETI60363.1.
- two linked disacharide pentapeptide and tetrapeptide murein units (uncrosslinked, middle of chain) + H2O <-> D-Alanine + two linked disacharide tetrapeptide murein units (uncrosslinked, middle of chain) in the cytosol. murein D,D-carboxypeptidase (murein5p4p) (periplasm) (EC 3.4.16.4), encoded by ETI58951.1 or ETI59069.1.
- UDP-N-acetylmuramoyl-L-alanyl-D-gamma-glutamyl-meso-2,6-diaminopimelate-D-alanine + H2O <-> UDP-N-acetylmuramoyl-L-alanyl-D-gamma-glutamyl-meso-2-6-diaminopimelate + D-Alanine in the cytosol. UDP-N-acetylmuramoyl-L-alanyl-D-gamma-glutamyl-meso-2,6-diaminopimelate-D-alanine L,D-carboxypeptidase, encoded by ETI65621.1.
- two disacharide linked murein units, pentapeptide crosslinked tetrapeptide (A2pm->D-ala) (middle of chain) + H2O <-> D-Alanine + two disacharide linked murein units, tetrapeptide corsslinked tetrapeptide (A2pm->D-ala) (middle of chain) in the cytosol. murein D,D-carboxypeptidase (murein5px4p) (periplasm) (EC 3.4.16.4), encoded by ETI58951.1 or ETI59069.1.
- two disacharide linked murein units, tetrapeptide corsslinked tetrapeptide (A2pm->D-ala) (middle of chain) + H2O <-> two linked disacharide tetrapeptide murein units (uncrosslinked, middle of chain) in the cytosol. murein D,D-endopeptidase (murein4px4p) (periplasm), encoded by ETI58951.1 or ETI59069.1.
- 4 Cytochrome c2+ + O2 + 4 H+ -> 4 Cytochrome c3+ + 2 H2O in the cytosol. Ferrocytochrome-c:oxygen oxidoreductase (EC 1.7.2.1, 1.9.3.1), encoded by ETI65005.1 or ETI63221.1 or ETI65746.1 or ETI63220.1 or ETI65004.1 or ETI65745.1 or ETI65747.1 or ETI63221.1 or ETI65009.1.
- 1,2-didodecanoyl-sn-glycerol 3-phosphate + CTP -> CDP-1,2-didodecanoylglycerol + PPi + H+ in the cytosol. CDP-diacylglycerol synthetase (n-C12:0) (EC 2.7.7.41), encoded by ETI59025.1 or ETI60358.1.
- 7-methyl-3-oxo-octanoyl-ACP + NADPH + H+ <-> NADP + 7-methyl-3-hydroxy-octanoyl-ACP in the cytosol. 7-methyl-3-oxo-octanoyl-ACP:NADP+ oxidoreductase (EC 1.1.1.0), encoded by ETI63688.1 or ETI61161.1.
- 7-methyl-3-hydroxy-octanoyl-ACP <-> H2O + 7-methyl-trans-oct-2-enoyl-ACP in the cytosol. 7-methyl-3-hydroxy-octanoyl-ACP hydro-lyase (EC 4.2.1.0), encoded by ETI60363.1.
- NADH + 7-methyl-trans-oct-2-enoyl-ACP + H+ -> NAD + 7-methyl-octanoyl-ACP in the cytosol. 7-methyl-trans-oct-2-enoyl-ACP:NAD+ oxidoreductase (A-specific) (EC 1.3.1.0), encoded by ETI63618.1 or ETI64551.1 or ETI60499.1.
- Aminoacetaldehyde + H2O + NAD -> NADH + Glycine + 2 H+ in the cytosol. aldehyde dehydrogenase (aminoacetaldehyde, NAD), encoded by ETI58886.1 or ETI65785.1 or ETI63446.1 or ETI62775.1 or ETI63673.1 or ETI61200.1 or ETI64637.1 or ETI65795.1 or ETI65783.1 or ETI65120.1 or ETI61060.1 or ETI63683.1 or ETI61179.1 or ETI60434.1 or ETI63445.1.
- Ala-Leu + H2O -> L-Leucine + L-Alanine in the cytosol. aminopeptidase (EC 3.4.13.18), encoded by ETI60017.1 or ETI63154.1 or ETI64370.1 or ETI62800.1.
- fa12 + ATP + CoA -> fa12coa + PPi + AMP in the cytosol. FACOAL170(anteiso) (EC 6.2.1.3), encoded by ETI64253.1 or ETI61218.1 or ETI61164.1 or ETI63691.1 or ETI65316.1 or ETI63003.1 or ETI64155.1 or ETI63090.1.
- -> Protein biosynthesis in the cytosol. Protein biosynthesis, encoded by (ETI63133.1 and ETI58948.1 and ETI61579.1 and ETI60187.1 and ETI61704.1 and ETI62829.1 and ETI64759.1 and ETI64881.1 and ETI64744.1 and ETI64746.1 and ETI60351.1 and ETI64996.1 and ETI64749.1 and ETI63308.1 and ETI61445.1 and ETI65405.1 and ETI64270.1 and ETI64728.1 and ETI64755.1 and ETI61319.1 and ETI63307.1 and ETI64758.1 and ETI64763.1 and ETI63257.1 and ETI60173.1 and ETI64762.1 and ETI61429.1 and ETI64417.1 and ETI65637.1 and ETI64752.1 and ETI63254.1 and ETI60188.1 and ETI65549.1 and ETI64760.1 and ETI64750.1 and ETI65055.1 and ETI64743.1 and ETI65025.1 and ETI64761.1 and ETI60293.1 and ETI65563.1 and ETI63648.1 and ETI64756.1 and ETI65417.1 and ETI62818.1 and ETI64753.1 and ETI60423.1 and ETI64877.1 and ETI64747.1 and ETI59375.1 and ETI64748.1 and ETI60186.1 and ETI63943.1 and ETI64766.1 and ETI63311.1 and ETI63768.1 and ETI64745.1 and ETI65408.1 and ETI58996.1 and ETI63400.1 and ETI60364.1 and ETI58905.1 and ETI64767.1 and ETI63310.1 and ETI65406.1 and ETI64757.1 and ETI60010.1 and ETI64754.1 and (ETI64440.1 or ETI64710.1 or ETI64880.1) and ETI64751.1) or ETI65630.1 or ETI59378.1 or ETI64876.1 or ETI62828.1.
- 14-methyl-3-oxo-pentadecanoyl-ACP + NADPH + H+ <-> 14-methyl-3-hydroxy-pentadecanoyl-ACP + NADP in the cytosol. 14-methyl-3-oxo-pentadecanoyl-ACP:NADP+ oxidoreductase (EC 1.1.1.0), encoded by ETI63688.1 or ETI61161.1.
- ATP + Phosphate <-> ADP + PPi in the cytosol. polyphosphate kinase (EC 2.7.4.1), encoded by ETI59952.1.
- GDP-L-rhamnose + NADP <-> GDP-4-oxo-L-rhamnose + NADPH + H+ in the cytosol. dTDP-6-deoxy-L-mannose:NADP+ 4-oxidoreductase (EC 1.1.1.133), encoded by ETI59484.1.
- 6-methyl-3-oxo-octanoyl-ACP + NADPH + H+ <-> 6-methyl-3-hydroxy-octanoyl-ACP + NADP in the cytosol. 6-methyl-3-oxo-octanoyl-ACP:NADP+ oxidoreductase (EC 1.1.1.0), encoded by ETI63688.1 or ETI61161.1.
- H2O + NAD + Glyoxalate <-> Oxalate + NADH + 2 H+ in the cytosol. aldehyde dehydrogenase (glyoxylate, NAD), encoded by ETI58886.1 or ETI65785.1 or ETI63446.1 or ETI62775.1 or ETI63673.1 or ETI61200.1 or ETI64637.1 or ETI65795.1 or ETI65783.1 or ETI65120.1 or ETI61060.1 or ETI63683.1 or ETI61179.1 or ETI60434.1 or ETI63445.1.
- 1,2-dihexadec-9-enoyl-sn-glycerol 3-phosphate + CTP -> PPi + H+ + CDP-1,2-dihexadec-9-enoylglycerol in the cytosol. CDP-diacylglycerol synthetase (n-C16:1) (EC 2.7.7.41), encoded by ETI59025.1 or ETI60358.1.
- 1,2-dianteisopentadecanoyl-sn-glycerol 3-phosphate + CTP -> PPi + H+ + CDP-1,2-dianteisopentadecanoylglycerol in the cytosol. anteisopentadecanoyl-phosphatidate cytidylyltransferase (EC 2.7.7.41), encoded by ETI59025.1 or ETI60358.1.
- 12-methyl-3-oxo-tetra-decanoyl-ACP + NADPH + H+ <-> 12-methyl-3-hydroxy-tetra-decanoyl-ACP + NADP in the cytosol. 12-methyl-3-oxo-tetra-decanoyl-ACP:NADP+ oxidoreductase (EC 1.1.1.0), encoded by ETI63688.1 or ETI61161.1.
- 14-methyl-3-oxo-hexa-decanoyl-ACP + NADPH + H+ <-> NADP + 14-methyl-3-hydroxy-hexa-decanoyl-ACP in the cytosol. 14-methyl-3-oxo-hexa-decanoyl-ACP:NADP+ oxidoreductase (EC 1.1.1.0), encoded by ETI63688.1 or ETI61161.1.
- 14-methyl-3-hydroxy-hexa-decanoyl-ACP <-> 14-methyl-trans-hexa-dec-2-enoyl-ACP + H2O in the cytosol. 14-methyl-3-hydroxy-hexa-decanoyl-ACP hydro-lyase (EC 4.2.1.0), encoded by ETI60363.1.
- NADH + H+ + 14-methyl-trans-hexa-dec-2-enoyl-ACP -> 14-methyl-hexa-decanoyl-ACP + NAD in the cytosol. 14-methyl-trans-hexa-dec-2-enoyl-ACP:NAD+ oxidoreductase (A-specific) (EC 1.3.1.0), encoded by ETI63618.1 or ETI64551.1 or ETI60499.1.
- Adenosine 3-5-bisphosphate + H2O -> Phosphate + AMP in the cytosol. Adenosine 3',5'-bisphosphate 3'-phosphohydrolase (EC 3.1.3.7), encoded by ETI63234.1.
- NADH + H2O2 + H+ -> 2 H2O + NAD in the cytosol. NADH:hydrogen-peroxide oxidoreductase (EC 1.11.1.1), encoded by ETI64187.1 or ETI64186.1.
- ATP + CoA + hexadecenoate -> Hexadecenoyl-CoA + PPi + AMP in the cytosol. fatty-acid--CoA ligase (hexadecenoate), peroxisomal, encoded by ETI64253.1 or ETI61218.1 or ETI61164.1 or ETI63691.1 or ETI65316.1 or ETI63003.1 or ETI64155.1 or ETI63090.1.
- H2O + 1,3-Bisphospho-D-glycerate -> Phosphate + H+ + 3-Phosphoglycerate in the cytosol. 3-Phospho-D-glyceroyl phosphate phosphohydrolase (EC 3.6.1.7), encoded by ETI62877.1.
- 11-methyl-3-oxo-dodecanoyl-ACP + NADPH + H+ <-> NADP + 11-methyl-3-hydroxy-dodecanoyl-ACP in the cytosol. 11-methyl-3-oxo-dodecanoyl-ACP:NADP+ oxidoreductase (EC 1.1.1.0), encoded by ETI63688.1 or ETI61161.1.
- 11-methyl-3-hydroxy-dodecanoyl-ACP <-> 11-methyl-trans-dodec-2-enoyl-ACP + H2O in the cytosol. 11-methyl-3-hydroxy-dodecanoyl-ACP hydro-lyase (EC 4.2.1.0), encoded by ETI60363.1.
- NADH + H+ + 11-methyl-trans-dodec-2-enoyl-ACP -> 11-methyl-dodecanoyl-ACP + NAD in the cytosol. 11-methyl-trans-dodec-2-enoyl-ACP:NAD+ oxidoreductase (A-specific) (EC 1.3.1.0), encoded by ETI63618.1 or ETI64551.1 or ETI60499.1.
- 15-methyl-3-oxo-hexa-decanoyl-ACP + NADPH + H+ <-> NADP + 15-methyl-3-hydroxy-hexa-decanoyl-ACP in the cytosol. 15-methyl-3-oxo-hexa-decanoyl-ACP:NADP+ oxidoreductase (EC 1.1.1.0), encoded by ETI63688.1 or ETI61161.1.
- 15-methyl-3-hydroxy-hexa-decanoyl-ACP <-> H2O + 15-methyl-trans-hexa-dec-2-enoyl-ACP in the cytosol. 15-methyl-3-hydroxy-hexa-decanoyl-ACP hydro-lyase (EC 4.2.1.0), encoded by ETI60363.1.
- 15-methyl-trans-hexa-dec-2-enoyl-ACP + NADH + H+ -> 15-methyl-hexa-decanoyl-ACP + NAD in the cytosol. 15-methyl-trans-hexa-dec-2-enoyl-ACP:NAD+ oxidoreductase (A-specific) (EC 1.3.1.0), encoded by ETI63618.1 or ETI64551.1 or ETI60499.1.
- D-Fructose + ATP -> ADP + H+ + D-fructose-6-phosphate in the cytosol. ATP:D-fructose 6-phosphotransferase (EC 2.7.1.1, 2.7.1.4), encoded by ETI63293.1.
- Octadecenoyl-ACP + 1-octadec-11-enoyl-sn-glycerol 3-phosphate + H+ -> 1,2-dioctadec-11-enoyl-sn-glycerol 3-phosphate + ACP in the cytosol. 1-octadec-7-enoyl-sn-glycerol 3-phosphate O-acyltransferase (n-C18:1) (EC 2.3.1.51), encoded by ETI60874.1 or ETI63550.1.
- CTP + 1,2-dioctadec-11-enoyl-sn-glycerol 3-phosphate -> PPi + H+ + CDP-1,2-dioctadec-11-enoylglycerol in the cytosol. CDP-diacylglycerol synthetase (n-C18:1) (EC 2.7.7.41), encoded by ETI59025.1 or ETI60358.1.
- 1,2-dianteisoheptadecanoyl-sn-glycerol 3-phosphate + CTP -> PPi + H+ + CDP-1,2-dianteisoheptadecanoylglycerol in the cytosol. anteisoheptadecanoyl-phosphatidate cytidylyltransferase (EC 2.7.7.41), encoded by ETI59025.1 or ETI60358.1.
- R-3-Hydroxyoctadecanoyl-acyl-carrierprotein- <-> trans-octadec-2-enoyl-[acyl-carrier protein] + H2O in the cytosol. 3-hydroxyacyl-[acyl-carrier-protein] dehydratase (n-C18:0) (EC 4.2.1.61), encoded by ETI60363.1.
- NADH + H+ + trans-octadec-2-enoyl-[acyl-carrier protein] <-> Octadecanoyl-ACP + NAD in the cytosol. enoyl-[acyl-carrier-protein] reductase (NADH) (n-C18:0) (EC 1.3.1.9), encoded by ETI63618.1 or ETI64551.1 or ETI60499.1.
- hexadecanoyl-acp + Malonyl-acyl-carrierprotein- -> CO2 + ACP + 3-Oxooctodecanoyl-ACP in the cytosol. 3-Oxooctodecanoyl-ACP:malonyl-[acyl-carrier-protein] C-acyltransferase (decarboxylating) (EC 2.3.1.0), encoded by ETI64182.1.
- 3-Oxooctodecanoyl-ACP + NADPH + H+ <-> 3-Hydroxyoctodecanoyl-ACP + NADP in the cytosol. 3-Hydroxyoctodecanoyl-ACP:NADP+ oxidoreductase (EC 1.1.1.0), encoded by ETI63688.1 or ETI61161.1 or ETI60177.1.
- 3-Hydroxyoctodecanoyl-ACP <-> trans-Octodec-2-enoyl-ACP + H2O in the cytosol. trans-Octodec-2-enoyl-ACP hydro-lyase (EC 4.2.1.0), encoded by ETI60363.1.
- 2 NO + NADH + 2 O2 -> 2 Nitrate + NAD + H+ in the cytosol. nitric oxide, NAD(P)H2:oxygen oxidoreductase (EC 1.14.12.17), encoded by ETI64569.1 or ETI58498.1 or ETI65470.1.
- 9-methyl-3-oxo-decanoyl-ACP + NADPH + H+ <-> 9-methyl-3-hydroxy-decanoyl-ACP + NADP in the cytosol. 9-methyl-3-oxo-decanoyl-ACP:NADP+ oxidoreductase (EC 1.1.1.0), encoded by ETI63688.1 or ETI61161.1.
- fa1 + ATP + CoA -> fa1coa + PPi + AMP in the cytosol. FACOAL140(ISO) (EC 6.2.1.3), encoded by ETI64253.1 or ETI61218.1 or ETI61164.1 or ETI63691.1 or ETI65316.1 or ETI63003.1 or ETI64155.1 or ETI63090.1.
- 1,2-dihexadecanoyl-sn-glycerol 3-phosphate + CTP -> PPi + H+ + CDP-1,2-dihexadecanoylglycerol in the cytosol. CDP-diacylglycerol synthetase (n-C16:0) (EC 2.7.7.41), encoded by ETI59025.1 or ETI60358.1.
- NADPH + 2 O2 + 2 NO -> NADP + H+ + 2 Nitrate in the cytosol. nitric oxide, NADPH2:oxygen oxidoreductase (EC 1.14.12.17), encoded by ETI64569.1 or ETI58498.1 or ETI65470.1.
- 9-methyl-trans-dec-2-enoyl-ACP + NADH + H+ -> 9-methyl-decanoyl-ACP + NAD in the cytosol. 9-methyl-trans-dec-2-enoyl-ACP:NAD+ oxidoreductase (A-specific) (EC 1.3.1.0), encoded by ETI63618.1 or ETI64551.1 or ETI60499.1.
- Quinol + 2 NO <-> Chinone + Nitrous oxide + H2O in the cytosol. Nitrous-oxide:(acceptor) oxidoreductase (NO-forming) (EC 1.7.99.7), encoded by ETI65481.1 or ETI64563.1.
- 4-methyl-trans-pent-2-enoyl-ACP + NADH + H+ -> 4-methyl-pentanoyl-ACP + NAD in the cytosol. 4-methyl-trans-pent-2-enoyl-ACP:NAD+ oxidoreductase (A-specific) (EC 1.3.1.0), encoded by ETI63618.1 or ETI64551.1 or ETI60499.1.
- 12-methyl-trans-tridec-2-enoyl-ACP + NADH + H+ -> 12-methyl-tridecanoyl-ACP + NAD in the cytosol. 12-methyl-trans-tridec-2-enoyl-ACP:NAD+ oxidoreductase (A-specific) (EC 1.3.1.0), encoded by ETI63618.1 or ETI64551.1 or ETI60499.1.
- fa11 + ATP + CoA -> fa11coa + PPi + AMP in the cytosol. FACOAL170(ISO) (EC 6.2.1.3), encoded by ETI64253.1 or ETI61218.1 or ETI61164.1 or ETI63691.1 or ETI65316.1 or ETI63003.1 or ETI64155.1 or ETI63090.1.
- fa3 + ATP + CoA -> fa3coa + PPi + AMP in the cytosol. FACOAL150(ISO) (EC 6.2.1.3), encoded by ETI64253.1 or ETI61218.1 or ETI61164.1 or ETI63691.1 or ETI65316.1 or ETI63003.1 or ETI64155.1 or ETI63090.1.
- 1,2-diisopentadecanoyl-sn-glycerol 3-phosphate + CTP -> PPi + H+ + CDP-1,2-diisopentadecanoylglycerol in the cytosol. isopentadecanoyl-phosphatidate cytidylyltransferase (EC 2.7.7.41), encoded by ETI59025.1 or ETI60358.1.
- NAD + 3-Hydroxyisobutyrate <-> NADH + H+ + 3-Oxo-2-methylpropanoate in the cytosol. 3-Hydroxy-2-methylpropanoate:NAD+ oxidoreductase (EC 1.1.1.31), encoded by ETI58980.1 or ETI61146.1 or ETI64301.1 or ETI58989.1 or ETI63727.1.
- 3-Oxo-2-methylpropanoate + NAD + CoA <-> Propionyl-CoA + NADH + CO2 in the cytosol. 2-Methyl-3-oxopropanoate:NAD+ oxidoreductase (CoA-propanoylating) (EC 1.2.1.27), encoded by ETI59080.1.
- NAD + Dihydrolipoamide <-> NADH + H+ + Lipoamide in the cytosol. Dihydrolipoamide:NAD+ oxidoreductase (EC 1.8.1.4), encoded by ETI64816.1 or ETI60880.1.
- three disacharide linked murein units (tetrapeptide crosslinked tetrapeptide (A2pm->D-ala) & tetrapeptide corsslinked tetrapeptide (A2pm->D-ala)) (middle of chain) + H2O <-> three disacharide linked murein units (tetrapeptide crosslinked tetrapeptide (A2pm->D-ala), one uncrosslinked tetrapaptide) (middle of chain) in the cytosol. murein D,D-endopeptidase (murein4px4px4p) (periplasm), encoded by ETI58951.1 or ETI59069.1.
- 6-methyl-3-oxo-heptanoyl-ACP + NADPH + H+ <-> 6-methyl-3-hydroxy-heptanoyl-ACP + NADP in the cytosol. 6-methyl-3-oxo-heptanoyl-ACP:NADP+ oxidoreductase (EC 1.1.1.0), encoded by ETI63688.1 or ETI61161.1.
- Tartrate + H+ -> CO2 + Glycerate in the cytosol. (R,R)-tartrate carboxy-lyase (D-glycerate-forming) (EC 4.1.1.73), encoded by ETI62778.1.
- 8-methyl-trans-non-2-enoyl-ACP + NADH + H+ -> 8-methyl-nonanoyl-ACP + NAD in the cytosol. 8-methyl-trans-non-2-enoyl-ACP:NAD+ oxidoreductase (A-specific) (EC 1.3.1.0), encoded by ETI63618.1 or ETI64551.1 or ETI60499.1.
- ATP + NH3 + Undecaprenyl-diphospho-N-acetylmuramoyl--N-acetylglucosamine-L-ala-D-glu-meso-2-6-diaminopimeloyl-D-ala-D-ala -> Undecaprenyl-diphospho-N-acetylmuramoyl-(N-acetylglucosamine)-L-alanyl-D-glutaminyl-meso-2,6-diaminopimeloyl-D-alanyl-D-alanine + ADP + Phosphate + H+ in the cytosol. Undecaprenyl-diphospho-N-acetylmuramoyl-(N-acetylglucosamine)- (EC 6.3.1.2), encoded by ETI64372.1.
- (R)-3-hydroxy-cis-myristol-7-eoyl-[acyl-carrier protein] <-> trans-3-cis-7-myristoleoyl-[acyl-carrier protein] + H2O in the cytosol. 3-hydroxyacyl-[acyl-carrier-protein] dehydratase (n-C14:1) (EC 4.2.1.61), encoded by ETI60363.1.
- 8-methyl-3-oxo-decanoyl-ACP + NADPH + H+ <-> 8-methyl-3-hydroxy-decanoyl-ACP + NADP in the cytosol. 8-methyl-3-oxo-decanoyl-ACP:NADP+ oxidoreductase (EC 1.1.1.0), encoded by ETI63688.1 or ETI61161.1.
- 4-methyl-3-oxo-hexanoyl-ACP + NADPH + H+ <-> NADP + 4-methyl-3-hydroxy-hexanoyl-ACP in the cytosol. 4-methyl-3-oxo-hexanoyl-ACP:NADP+ oxidoreductase (EC 1.1.1.0), encoded by ETI63688.1 or ETI61161.1.
- 4-methyl-3-hydroxy-hexanoyl-ACP <-> 4-methyl-trans-hex-2-enoyl-ACP + H2O in the cytosol. 4-methyl-3-hydroxy-hexanoyl-ACP hydro-lyase (EC 4.2.1.0), encoded by ETI60363.1.
- NADH + H+ + 4-methyl-trans-hex-2-enoyl-ACP -> 4-methyl-hexanoyl-ACP + NAD in the cytosol. 4-methyl-trans-hex-2-enoyl-ACP:NAD+ oxidoreductase (A-specific) (EC 1.3.1.0), encoded by ETI63618.1 or ETI64551.1 or ETI60499.1.
- Protein dithiol + NADP <-> Protein disulfide + NADPH + H+ in the cytosol. protein-dithiol:NADP+ oxidoreductase (EC 1.8.1.8), encoded by ETI64828.1.
- H2O + NAD + AIR <-> NADH + 2 Formate + 4 H+ + 4-Amino-5-phosphomethyl-2-methylpyrimidine in the cytosol. 4-amino-2-methyl-5-phosphomethylpyrimidine synthetase, encoded by ETI65372.1.
- 1,2-diisoheptadecanoyl-sn-glycerol 3-phosphate + CTP -> PPi + H+ + CDP-1,2-diisoheptadecanoylglycerol in the cytosol. isoheptadecanoyl-phosphatidate cytidylyltransferase (EC 2.7.7.41), encoded by ETI59025.1 or ETI60358.1.
- 10-methyl-3-oxo-dodecanoyl-ACP + NADPH + H+ <-> NADP + 10-methyl-3-hydroxy-dodecanoyl-ACP in the cytosol. 10-methyl-3-oxo-dodecanoyl-ACP:NADP+ oxidoreductase (EC 1.1.1.0), encoded by ETI63688.1 or ETI61161.1.
- 10-methyl-3-hydroxy-dodecanoyl-ACP <-> 10-methyl-trans-dodec-2-enoyl-ACP + H2O in the cytosol. 10-methyl-3-hydroxy-dodecanoyl-ACP hydro-lyase (EC 4.2.1.0), encoded by ETI60363.1.
- NADH + H+ + 10-methyl-trans-dodec-2-enoyl-ACP -> 10-methyl-dodecanoyl-ACP + NAD in the cytosol. 10-methyl-trans-dodec-2-enoyl-ACP:NAD+ oxidoreductase (A-specific) (EC 1.3.1.0), encoded by ETI63618.1 or ETI64551.1 or ETI60499.1.
- 12-methyl-3-oxo-tridecanoyl-ACP + NADPH + H+ <-> 12-methyl-3-hydroxy-tridecanoyl-ACP + NADP in the cytosol. 12-methyl-3-oxo-tridecanoyl-ACP:NADP+ oxidoreductase (EC 1.1.1.0), encoded by ETI63688.1 or ETI61161.1.
- ATP + PPi + H+ <-> ADP + Triphosphate in the cytosol. polyphosphate kinase (EC 2.7.4.1), encoded by ETI59952.1.
- H2O + Triphosphate -> Phosphate + PPi + 2 H+ in the cytosol. Triphosphate phosphohydrolase (EC 3.6.1.1, 3.6.1.25), encoded by ETI62895.1.
- AMP + Triphosphate <-> ADP + PPi in the cytosol. adenylate kinase (Inorganic triphosphate), encoded by ETI64741.1.
- Reduced-Flavoproteins + 2 Cbi(II) + 2 ATP <-> Oxidized-Flavoproteins + 3 H+ + 2 Triphosphate + 2 Adenosyl cobinamide in the cytosol. rxn42230_c0 (EC 2.5.1.17), encoded by ETI64455.1 or ETI58556.1.
- octadecenoate + ATP + CoA -> Octadecenoyl-CoA + PPi + AMP in the cytosol. fatty-acid--CoA ligase (octadecenoate), encoded by ETI64253.1 or ETI61218.1 or ETI61164.1 or ETI63691.1 or ETI65316.1 or ETI63003.1 or ETI64155.1 or ETI63090.1.
- H2O + TTP -> PPi + 2 H+ + dTMP in the cytosol. Nucleoside triphosphate pyrophosphorylase (dttp) (EC 3.6.1.-), encoded by ETI65253.1.
- NAD + 4-(Phosphonooxy)-threonine -> NADH + CO2 + 3-Amino-2-oxopropyl phosphate in the cytosol. 4-(phosphonooxy)threonine:NAD oxidoreductase (EC 1.1.1.262), encoded by ETI64623.1 or ETI64824.1.
- 5-Hydroxyisourate + H2O -> CO2 + H+ + (R)-Allantoin in the cytosol. rxn04132, no gene assigned.
- H2O + 5-Hydroxyisourate -> Allantoin + CO2 + H+ in the cytosol. rxn04133, no gene assigned.
- NH3 + Glyoxalate -> H2O + Iminoglycine in the cytosol. RXN-13329, no gene assigned.
- all-trans-Heptaprenyl diphosphate + Isopentenyldiphosphate -> PPi + H+ + Farnesylfarnesylgeraniol in the cytosol. rxn12008 (EC 2.5.1.-), no gene assigned.
- heptosyl-heptosyl-kdo2-lipidA + ATP -> phospho-heptosyl-heptosyl-kdo2-lipidA + ADP + 4 H+ in the cytosol. LPS heptose kinase I (LPS core synthesis), no gene assigned.
- ADP-L-glycero-D-manno-heptose + phospho-heptosyl-heptosyl-kdo2-lipidA -> ADP + heptosyl-phospho-heptosyl-heptosyl-kdo2-lipidA in the cytosol. heptosyltransferase III (LPS core synthesis), no gene assigned.
- heptosyl-phospho-heptosyl-heptosyl-kdo2-lipidA + ATP -> phospho-heptosyl-phospho-heptosyl-heptosyl-kdo2-lipidA + ADP + H+ in the cytosol. LPS heptose kinase II (LPS core synthesis), no gene assigned.
- CMP-KDO + phospho-heptosyl-phospho-heptosyl-heptosyl-kdo2-lipidA -> CMP + H+ + kdo-phospho-heptosyl-phospho-heptosyl-heptosyl-kdo2-lipidA in the cytosol. 3-deoxy-D-manno-octulosonic acid transferase III (LPS core biosynthesis), no gene assigned.
- kdo-phospho-heptosyl-phospho-heptosyl-heptosyl-kdo2-lipidA + 4 H+ + dTDP-rhamnose -> inner core oligosaccharide lipid A + dTDP in the cytosol. rhamnosyltransferase I (LPS core biosynthesis), no gene assigned.
- UDP-glucose + inner core oligosaccharide lipid A -> UDP + 4 H+ + glucosyl-inner core oligosaccharide lipid A in the cytosol. glucosyltransferase I (LPS core synthesis), no gene assigned.
- glucosyl-inner core oligosaccharide lipid A + UDP-glucose -> galactosyl-glucosyl-inner core oligosaccharide lipid A + UDP in the cytosol. galactosyltransferase I (LPS core synthesis), no gene assigned.
- UDP-glucose + galactosyl-glucosyl-inner core oligosaccharide lipid A -> UDP + glucosyl-galactosyl-glucosyl-inner core oligosaccharide lipid A in the cytosol. glucosyltransferase II (LPS core synthesis), no gene assigned.
- glucosyl-galactosyl-glucosyl-inner core oligosaccharide lipid A + UDP-glucose -> UDP + glucosyl-glucosyl-galactosyl-glucosyl-inner core oligosaccharide lipid A in the cytosol. glucosyltransferase III (LPS core synthesis), no gene assigned.
- glucosyl-glucosyl-galactosyl-glucosyl-inner core oligosaccharide lipid A + ADP-L-glycero-D-manno-heptose -> ADP + core oligosaccharide lipid A in the cytosol. heptosyltransferase IV (LPS core synthesis), no gene assigned.
- 1,2-Diacyl-sn-glycerol dioctadecanoyl + ATP -> ADP + 1,2-dioctadecanoyl-sn-glycerol 3-phosphate in the cytosol. diacylglycerol kinase (n-C18:0) (EC 2.7.1.107), no gene assigned.
- 1,2-dioctadecanoyl-sn-glycerol 3-phosphate + CTP -> CDP-1,2-dioctadecanoylglycerol + PPi + H+ in the cytosol. CDP-diacylglycerol synthetase (n-C18:0) (EC 2.7.7.41), encoded by ETI59025.1 or ETI60358.1.
- 5-Amino-6--5-phosphoribitylaminouracil + 4--1-D-Ribitylamino-5-aminouracil -> Phosphate + 2 6-7-Dimethyl-8--1-D-ribityllumazine in the cytosol. riboflavin synthase alpha chain, no gene assigned.
- NADPH + H+ + 3-oxooctanoyl-acp -> 3-hydroxyoctanoyl-acp + NADP in the cytosol. 3-oxoacyl-[acyl-carrier-protein] reductase, no gene assigned.
- 3-hydroxyoctanoyl-acp -> H2O + (2E)-Octenoyl-[acp] in the cytosol. 3-hydroxyacyl-[acyl-carrier-protein] dehydrase, no gene assigned.
- NADPH + H+ + Acetoacetyl-ACP -> 3-hydroxybutanoyl-acp + NADP in the cytosol. 3-oxoacyl-[acyl-carrier-protein] reductase, no gene assigned.
- 3-hydroxybutanoyl-acp -> trans-but-2-enoyl-ACP + H2O in the cytosol. 3-hydroxyacyl-[acyl-carrier-protein] dehydrase, no gene assigned.
- NADPH + H+ + trans-but-2-enoyl-ACP -> NADP + Butyryl-ACP in the cytosol. Enoyl-[acyl-carrier protein] reductase [NADPH, B-specific], mitochondrial, no gene assigned.
- NADPH + H+ + 3-oxotetradecanoyl-acp -> 3-hydroxytetradecanoyl-acp + NADP in the cytosol. 3-oxoacyl-[acyl-carrier-protein] reductase, no gene assigned.
- 3-hydroxytetradecanoyl-acp -> H2O + (2E)-Tetradecenoyl-[acp] in the cytosol. 3-hydroxyacyl-[acyl-carrier-protein] dehydrase, no gene assigned.
- NADPH + H+ + 3-oxodecanoyl-acp -> NADP + 3-hydroxydecanoyl-acp in the cytosol. 3-oxoacyl-[acyl-carrier-protein] reductase, no gene assigned.
- 3-hydroxydecanoyl-acp -> H2O + (2E)-Decenoyl-[acp] in the cytosol. 3-hydroxyacyl-[acyl-carrier-protein] dehydrase, no gene assigned.
- H2O + (2R)-2-azaniumyl-4-{[(2R)-2-azaniumyl-2-carboxylatoethyl]sulfanyl}butanoate -> L-Cysteine + L-Homoserine in the cytosol. CYSTATHIONASE-RXN, no gene assigned.
- NAD + Glycolaldehyde -> NADH + Glycolate in the cytosol. GLYCOLALD-DEHYDROG-RXN, no gene assigned.
- H2CO3 + Holo-[carboxylase] + ATP -> Carboxybiotin-carboxyl-carrier protein + ADP + Phosphate + H+ in the cytosol. biotin-carboxyl-carrier-protein:carbon-dioxide ligase (ADP-forming) (EC 6.3.4.14), encoded by ETI65569.1 and (ETI63726.1 or ETI65570.1).
- Acetyl-CoA + Carboxybiotin-carboxyl-carrier protein -> Malonyl-CoA + Holo-[carboxylase] in the cytosol. Acetyl-CoA:carbon-dioxide ligase (ADP-forming) (EC 6.4.1.2), encoded by ETI59650.1 and ETI59575.1.
- Reducedferredoxin + NADP + H+ <-> Oxidizedferredoxin + NADPH in the cytosol. Ferredoxin:NADP+ oxidoreductase (EC 1.18.1.2), encoded by ETI60957.1.
- NADPH + 2 Oxidizedferredoxin -> NADP + H+ + 2 Reducedferredoxin in the cytosol. Ferredoxin:NADP+ oxidoreductase (EC 1.18.1.2), encoded by ETI60957.1.